A KEGG organism pathway
Organism: Plasmodium vivax (Eukaryotes > Protists > Alveolates > Apicomplexans)
The steps and any description are KEGG's general ones. This genome's genes are matched to them by orthology.

[Reaction sequence 1]
Step 1: Oxaloacetate + Acetyl-CoA => Citrate. Citrate + CoA <=> Acetyl-CoA + H2O + Oxaloacetate (R00351, EC 2.3.3.1). Catalysed by citrate synthase: PVX_111595, PVX_210290, PVX_211290, PVX_223290, PVX_224290, PVX_225290, PVX_226290, PVX_228290.
Step 2: Citrate => Isocitrate. Citrate <=> cis-Aconitate + H2O (R01325, EC 4.2.1.3). Catalysed by aconitate hydratase: PVX_083005. Then: Isocitrate <=> cis-Aconitate + H2O (R01900, EC 4.2.1.3). Catalysed by aconitate hydratase: PVX_083005. Alternatively: Citrate <=> Isocitrate (R01324, EC 4.2.1.3). Catalysed by aconitate hydratase: PVX_083005.
Step 3: Isocitrate => 2-Oxoglutarate. Isocitrate + NADP+ <=> Oxalosuccinate + NADPH + H+ (R01899, EC 1.1.1.42). Catalysed by isocitrate dehydrogenase: PVX_083185. Then: Oxalosuccinate <=> 2-Oxoglutarate + CO2 (R00268, EC 1.1.1.42). Catalysed by isocitrate dehydrogenase: PVX_083185. Alternatively: Isocitrate + NADP+ <=> 2-Oxoglutarate + CO2 + NADPH + H+ (R00267, EC 1.1.1.42). Catalysed by isocitrate dehydrogenase: PVX_083185.

[Reaction sequence 2 (genes listed for only part of it)]
Step 1: Glycerone phosphate <=> D-Glyceraldehyde 3-phosphate. D-Glyceraldehyde 3-phosphate <=> Glycerone phosphate (R01015, EC 5.3.1.1). Catalysed by triosephosphate isomerase (TIM): PVX_095295, PVX_118495.
Step 2: D-Glyceraldehyde 3-phosphate <=> 3-Phospho-D-glyceroyl phosphate. Reaction R01061 or R01063. No gene is listed for this step.
Step 3: 3-Phospho-D-glyceroyl phosphate <=> 3-Phospho-D-glycerate. ATP + 3-Phospho-D-glycerate <=> ADP + 3-Phospho-D-glyceroyl phosphate (R01512, EC 2.7.2.3). Catalysed by phosphoglycerate kinase: PVX_099535.
Step 4: 3-Phospho-D-glycerate <=> 2-Phospho-D-glycerate. 2-Phospho-D-glycerate <=> 3-Phospho-D-glycerate (R01518, EC 5.4.2.11). Catalysed by 2,3-bisphosphoglycerate-dependent phosphoglycerate mutase: PVX_091640.
Step 5: 2-Phospho-D-glycerate <=> Phosphoenolpyruvate. 2-Phospho-D-glycerate <=> Phosphoenolpyruvate + H2O (R00658, EC 4.2.1.11). Catalysed by enolase 1/2/3: PVX_095015.
Step 6: Phosphoenolpyruvate => Pyruvate. ATP + Pyruvate <=> ADP + Phosphoenolpyruvate (R00200, EC 2.7.1.40). Catalysed by pyruvate kinase: PVX_110905, PVX_114445.

[Reaction sequence 3 (genes listed for only part of it)]
Step 1: D-Fructose 6-phosphate + D-Glyceraldehyde 3-phosphate <=> D-Erythrose 4-phosphate + D-Xylulose 5-phosphate (R01067, EC 2.2.1.1). Catalysed by transketolase: PVX_113675.
Step 2: D-Erythrose 4-phosphate + D-Fructose 6-phosphate <=> Sedoheptulose 7-phosphate + D-Glyceraldehyde 3-phosphate. Reaction R08575. No gene is listed for this step.
Step 3: Sedoheptulose 7-phosphate + D-Glyceraldehyde 3-phosphate <=> D-Ribose 5-phosphate + D-Xylulose 5-phosphate (R01641, EC 2.2.1.1). Catalysed by transketolase: PVX_113675.
Step 4: D-Xylulose 5-phosphate <=> D-Ribulose 5-phosphate. D-Ribulose 5-phosphate <=> D-Xylulose 5-phosphate (R01529, EC 5.1.3.1). Catalysed by ribulose-phosphate 3-epimerase: PVX_123635.
Step 5: D-Ribulose 5-phosphate <=> D-Ribose 5-phosphate. D-Ribose 5-phosphate <=> D-Ribulose 5-phosphate (R01056, EC 5.3.1.6). Catalysed by ribose 5-phosphate isomerase A: PVX_080515.

[Further reactions]
5-O-(1-Carboxyvinyl)-3-phosphoshikimate => Chorismate. 5-O-(1-Carboxyvinyl)-3-phosphoshikimate <=> Chorismate + Orthophosphate (R01714, EC 4.2.3.5). Catalysed by chorismate synthase: PVX_114265.
L-Methionine => S-Adenosyl-L-methionine. Orthophosphate + Diphosphate + S-Adenosyl-L-methionine <=> ATP + L-Methionine + H2O (R00177, EC 2.5.1.6). Catalysed by S-adenosylmethionine synthetase: PVX_099525.
L-Arginine => L-Ornithine + Urea. L-Arginine + H2O <=> L-Ornithine + Urea (R00551, EC 3.5.3.1). Catalysed by arginase: PVX_098770.
D-Fructose 1,6-bisphosphate <=> D-Glyceraldehyde 3-phosphate. D-Fructose 1,6-bisphosphate <=> Glycerone phosphate + D-Glyceraldehyde 3-phosphate (R01068, EC 4.1.2.13). Catalysed by fructose-bisphosphate aldolase, class I: PVX_118255.
(S)-1-Pyrroline-5-carboxylate => L-Proline. L-Proline + NADP+ <=> (S)-1-Pyrroline-5-carboxylate + NADPH + H+ (R01251, EC 1.5.1.2). Catalysed by pyrroline-5-carboxylate reductase: PVX_114870.
Phenylpyruvate => L-Phenylalanine. L-Phenylalanine + 2-Oxoglutarate <=> Phenylpyruvate + L-Glutamate (R00694, EC 2.6.1.1). Catalysed by aspartate aminotransferase, mitochondrial: PVX_003655.
3-(4-Hydroxyphenyl)pyruvate => L-Tyrosine. L-Tyrosine + 2-Oxoglutarate <=> 3-(4-Hydroxyphenyl)pyruvate + L-Glutamate (R00734, EC 2.6.1.1). Catalysed by aspartate aminotransferase, mitochondrial: PVX_003655.
D-Ribose 5-phosphate => 5-Phospho-alpha-D-ribose 1-diphosphate. ATP + D-Ribose 5-phosphate <=> AMP + 5-Phospho-alpha-D-ribose 1-diphosphate (R01049, EC 2.7.6.1). Catalysed by ribose-phosphate pyrophosphokinase: PVX_116490, PVX_116620.
L-Aspartate <=> Oxaloacetate. L-Aspartate + 2-Oxoglutarate <=> Oxaloacetate + L-Glutamate (R00355, EC 2.6.1.1). Catalysed by aspartate aminotransferase, mitochondrial: PVX_003655.
L-Aspartate => L-Asparagine. ATP + L-Aspartate + L-Glutamine + H2O <=> AMP + Diphosphate + L-Asparagine + L-Glutamate (R00578, EC 6.3.5.4). Catalysed by asparagine synthase (glutamine-hydrolysing): PVX_119585.
L-Glutamate => L-Glutamine. ATP + L-Glutamate + Ammonia <=> ADP + Orthophosphate + L-Glutamine (R00253, EC 6.3.1.2). Catalysed by glutamine synthetase: PVX_099540.
Glycine <=> L-Serine. 5,10-Methylenetetrahydrofolate + Glycine + H2O <=> Tetrahydrofolate + L-Serine (R00945, EC 2.1.2.1). Catalysed by glycine hydroxymethyltransferase: PVX_100730.
(S)-1-Pyrroline-5-carboxylate => L-Proline. L-Proline + NAD+ <=> (S)-1-Pyrroline-5-carboxylate + NADH + H+ (R01248, EC 1.5.1.2). Catalysed by pyrroline-5-carboxylate reductase: PVX_114870.

[Other genes on the map]
PVX_084770: NAD(P)H-dependent glutamate synthase, putative [K00264; EC 1.4.1.14]

This pathway is Biosynthesis of amino acids - Plasmodium vivax.
KEGG pathway pvx01230
Class: Pathway map

[Modules complete in this genome]
Citrate cycle, first carbon oxidation, oxaloacetate => 2-oxoglutarate (M00010)
PRPP biosynthesis, ribose-5P => PRPP (M00005)
